Inositol phosphate metabolism - Staphylococcus aureus subsp. aureus 11819-97 (CA-MRSA)
KEGG pathway suz00562
Organism: Staphylococcus aureus subsp. aureus 11819-97 (CA-MRSA) (Prokaryotes > Bacteria > Bacilli > Staphylococcus)
The steps and any description are KEGG's general ones. This genome's genes are matched to them by orthology.
Class: Metabolism > Carbohydrate metabolism

Reactions:
1D-myo-Inositol 3-phosphate => myo-Inositol. 1D-myo-Inositol 3-phosphate + H2O <=> myo-Inositol + Orthophosphate (R01187, EC 3.1.3.25). Catalysed by myo-inositol-1(or 4)-monophosphatase: MS7_1064, MS7_2328.
1-Phosphatidyl-D-myo-inositol => Inositol 1-phosphate. 1-Phosphatidyl-D-myo-inositol + H2O <=> Inositol 1-phosphate + 1,2-Diacyl-sn-glycerol (R03332, EC 3.1.4.3, 4.6.1.13). Catalysed by phospholipase C: sph (MS7_2035); 1-phosphatidylinositol phosphodiesterase: MS7_0088.
Inositol 1-phosphate => myo-Inositol. Inositol 1-phosphate + H2O <=> myo-Inositol + Orthophosphate (R01185, EC 3.1.3.25). Catalysed by myo-inositol-1(or 4)-monophosphatase: MS7_1064, MS7_2328.
Glycerone phosphate => D-Glyceraldehyde 3-phosphate. D-Glyceraldehyde 3-phosphate <=> Glycerone phosphate (R01015, EC 5.3.1.1). Catalysed by triosephosphate isomerase (TIM): tpiA (MS7_0825).
myo-Inositol 4-phosphate => myo-Inositol. myo-Inositol 4-phosphate + H2O <=> myo-Inositol + Orthophosphate (R01186, EC 3.1.3.25). Catalysed by myo-inositol-1(or 4)-monophosphatase: MS7_1064, MS7_2328.

Compounds on the reference map, across all species:
Acetyl-CoA; D-Glucose 6-phosphate; Glycerone phosphate; D-Glyceraldehyde 3-phosphate; myo-Inositol; D-Glucuronate; 3-Oxopropanoate; D-Tagaturonate; 1,2-Diacyl-sn-glycerol; 2,4,6/3,5-Pentahydroxycyclohexanone; Inositol 1-phosphate; 1-Phosphatidyl-D-myo-inositol; Phytic acid; 1D-myo-Inositol 1,4-bisphosphate; 1D-myo-Inositol 1,3,4-trisphosphate; D-myo-Inositol 1,4,5-trisphosphate; 1D-myo-Inositol 1,3,4,5-tetrakisphosphate; 1-Phosphatidyl-1D-myo-inositol 4-phosphate; 1D-myo-Inositol 1,3,4,5,6-pentakisphosphate; myo-Inositol 4-phosphate; D-Bornesitol; L-Bornesitol; 1D-myo-Inositol 3-phosphate; D-myo-Inositol 1,3-bisphosphate; D-myo-Inositol 3,4-bisphosphate; 3D-3,5/4-Trihydroxycyclohexane-1,2-dione; 1D-myo-Inositol 1,3,4,6-tetrakisphosphate; 1D-myo-Inositol 3,4,5,6-tetrakisphosphate; 1-Phosphatidyl-1D-myo-inositol 3-phosphate; D-myo-Inositol 1,2,4,5,6-pentakisphosphate; Inositol 1,2,3,5,6-pentakisphosphate; 1-Phosphatidyl-D-myo-inositol 4,5-bisphosphate; Phosphatidylinositol-3,4,5-trisphosphate; scyllo-Inositol; 2-Deoxy-5-keto-D-gluconic acid; 2-Deoxy-5-keto-D-gluconic acid 6-phosphate; 1-Diphosinositol pentakisphosphate; 5-PP-InsP5; 1-Phosphatidyl-1D-myo-inositol 3,4-bisphosphate; 1D-myo-Inositol 1,4,5,6-tetrakisphosphate; 1-Phosphatidyl-1D-myo-inositol 3,5-bisphosphate; 1-Phosphatidyl-1D-myo-inositol 5-phosphate; 5-Deoxy-D-glucuronate; CDP-1L-myo-inositol; Bis(1L-myo-inositol)-3,1'-phosphate 1-phosphate; 1D-chiro-Inositol; 1-Keto-D-chiro-inositol; 1D-myo-Inositol 1,5-bis(diphosphate) 2,3,4,6-tetrakisphosphate; 3-Dehydro-scyllo-inosose; 5-Dehydro-L-gluconate

Related pathways:
Glycolysis / Gluconeogenesis; Citrate cycle (TCA cycle); Pentose and glucuronate interconversions; Glycerophospholipid metabolism
